Path2Models BMID000000141951: Folate biosynthesis
Organism: Lactobacillus plantarum (strain ATCC BAA-793 / NCIMB 8826 / WCFS1)
19 reactions and 11 genes.
The model assigns no subsystems; reactions are grouped by the KEGG pathway of their KEGG reaction, so a group may be only a fragment of its pathway. Arrows are two-way because the pipeline did not curate directions.

- H(+) + NADH(2-) + folate <-> dihydrofolate(2-) + NAD(+) in the intracellular. dihydrofolate:NAD+ oxidoreductase (EC 1.5.1.3), encoded by lp_1869.
- H(+) + NADH(2-) + dihydrofolate(2-) <-> (6S)-5,6,7,8-tetrahydrofolate + NAD(+) in the intracellular. 5,6,7,8-tetrahydrofolate:NAD+ oxidoreductase (EC 1.5.1.3), encoded by lp_1869.
- 2 H(+) + 2 NADH(2-) + folate <-> (6S)-5,6,7,8-tetrahydrofolate + 2 NAD(+) in the intracellular. 5,6,7,8-tetrahydrofolate:NAD+ oxidoreductase (EC 1.5.1.3), encoded by lp_1869.
- H(+) + dihydrofolate(2-) + NADPH <-> NADP(+) + (6S)-5,6,7,8-tetrahydrofolate in the intracellular. 5,6,7,8-tetrahydrofolate:NADP+ oxidoreductase (EC 1.5.1.3), encoded by lp_1869.
- H(+) + NADPH + folate <-> dihydrofolate(2-) + NADP(+) in the intracellular. dihydrofolate:NADP+ oxidoreductase (EC 1.5.1.3), encoded by lp_1869.
- H(+) + dihydrofolate(2-) + ADP + phosphate <-> ATP + L-glutamate + 7,8-dihydropteroate in the intracellular. 7,8-dihydropteroate:L-glutamate ligase (ADP-forming) (EC 6.3.2.12, 6.3.2.17), encoded by lp_2321 or lp_3296.
- 2-Amino-4-hydroxy-6-hydroxymethyl-7,8-dihydropteridine diphosphate + 4-aminobenzoate <-> diphosphate(3-) + 7,8-dihydropteroate in the intracellular. 2-amino-4-hydroxy-6-hydroxymethyl-7,8-dihydropteridine-diphosphate:4-aminobenzoate 2-amino-4-hydroxydihydropteridine-6-methenyltransferase (EC 2.5.1.15), encoded by lp_3294.
- H2O + 7,8-dihydropteroate <-> 4-aminobenzoate + 2-amino-6-(hydroxymethyl)-7,8-dihydropteridin-4-ol in the intracellular. 2-amino-4-hydroxy-6-hydroxymethyl-7,8-dihydropteridine:4-aminobenzoate 2-amino-4-hydroxydihydropteridine-6-methenyltransferase (EC 2.5.1.15), encoded by lp_3294.
- H(+) + 2-Amino-4-hydroxy-6-hydroxymethyl-7,8-dihydropteridine diphosphate + AMP <-> ATP + 2-amino-6-(hydroxymethyl)-7,8-dihydropteridin-4-ol in the intracellular. ATP:2-amino-4-hydroxy-6-hydroxymethyl-7,8-dihydropteridine 6'-pyrophosphotransferase (EC 2.7.6.3), encoded by lp_3298.
- 7,8-dihydroneopterin <-> glycolaldehyde + 2-amino-6-(hydroxymethyl)-7,8-dihydropteridin-4-ol in the intracellular. 2-amino-4-hydroxy-6-(D-erythro-1,2,3-trihydroxypropyl)-7,8-dihydropteridine glycolaldehyde-lyase (EC 4.1.2.25), encoded by lp_3299.
- H2O + GTP <-> diphosphate(3-) + cyclic pyranopterin monophosphate hydrate in the intracellular. GTP 8,9-lyase (cyclic pyranopterin monophosphate-forming) (EC 4.1.99.18), encoded by lp_1480 or lp_1492.
- cyclic pyranopterin monophosphate hydrate + 2 a sulfur acceptor <-> Molybdopterin in the intracellular. R09395, encoded by lp_1478 or lp_1479.
- Tetrahydrofolyl-[Glu](n) + ATP + L-glutamate <-> Tetrahydrofolyl-[Glu](n) + ADP + phosphate in the intracellular. Tetrahydrofolyl-[Glu](n):L-glutamate gamma-ligase (ADP-forming) (EC 6.3.2.17), encoded by lp_2321 or lp_3296.
- ATP + (6S)-5,6,7,8-tetrahydrofolate + L-glutamate <-> a tetrahydrofolate-glutamate + ADP + phosphate in the intracellular. Tetrahydrofolate:L-glutamate gamma-ligase (ADP-forming) (EC 6.3.2.17), encoded by lp_2321 or lp_3296.
- 2 H(+) + 2 NADPH + folate <-> 2 NADP(+) + (6S)-5,6,7,8-tetrahydrofolate in the intracellular. 5,6,7,8-tetrahydrofolate:NADP+ oxidoreductase (EC 1.5.1.3), encoded by lp_1869.
- H(+) + H2O + 7,8-dihydroneopterin 3'-triphosphate(4-) <-> 2,5-Diamino-6-(5'-triphosphoryl-3',4'-trihydroxy-2'-oxopentyl)- amino-4-oxopyrimidine in the intracellular. 2-Amino-4-hydroxy-6-(erythro-1,2,3-trihydroxypropyl) dihydropteridine triphosphate hydrolase (EC 3.5.4.16), encoded by lp_3297.
- H(+) + triaminopyrimidine triphosphate <-> 2,5-Diamino-6-(5'-triphosphoryl-3',4'-trihydroxy-2'-oxopentyl)- amino-4-oxopyrimidine in the intracellular. 2,5-Diaminopyrimidine nucleoside triphosphate mutase (EC 3.5.4.16), encoded by lp_3297.
- H(+) + H2O + GTP <-> Formamidopyrimidine nucleoside triphosphate in the intracellular. GTP 8,9-hydrolase (EC 3.5.4.16), encoded by lp_3297.
- H2O + Formamidopyrimidine nucleoside triphosphate <-> 2 H(+) + formate + triaminopyrimidine triphosphate in the intracellular. formamidopyrimidine nucleoside triphosphate amidohydrolase (EC 3.5.4.16), encoded by lp_3297.